One subsystem of 699036.5 (emmamglass/PATHGENN), a genome-scale metabolic model of Clostridioides difficile CF5: 32 reactions and 51 genes.
The model file names no subsystems; reactions are grouped by the subsystem or pathway that their identifiers have in BiGG, VMH, KEGG or MetaCyc, so a group may be only a fragment of its pathway.
Gene identifiers with a prefix, such as crs:FQB35_12790, appear to be sequence matches in KEGG and can belong to other species.

reaction | equation | compartment | EC | gene rule | PMID
Creatinine amidohydrolase | Creatinine + H2O <-> Creatine | cytosol | 3.5.2.10 | crs:FQB35_12790 | -
5-Aminopentanoate:lipoate oxidoreductase (cyclizing) | (R)-Lipoic acid + 5-Aminopentanoate <-> D-Proline + Dihydrolipoate | cytosol | 1.21.4.1 | btp:D805_1400 or cdf:CD630_32410 or cdf:CD630_32440 or ccha:ELD05_12230 or cdf:CD630_04420 or toc:Toce_1683 or aft:BBF96_15365 or toc:Toce_1679 or deu:DBW_0111 | -
HPROa | trans-4-Hydroxy-L-proline + NAD <-> 3-Hydroxy-L-1-pyrroline-5-carboxylate + NADH + 2 H+ | cytosol | 1.5.1.2 | tphg:FUT81_06700 or cdf:CD630_14950 or fpla:A4U99_07255 or cdf:CD630_32810 | -
L-hydroxyproline dehydrogenase (NADP) | NADP + trans-4-Hydroxy-L-proline <-> NADPH + 2 H+ + 3-Hydroxy-L-1-pyrroline-5-carboxylate | cytosol | 1.5.1.2 | tphg:FUT81_06700 or cdf:CD630_14950 or fpla:A4U99_07255 or cdf:CD630_32810 | -
2-N-acetyl-L-ornithine:2-oxoglutarate 5-aminotransferase | N-Acetylornithine + 2-Oxoglutarate <-> L-Glutamate + 2-Acetamido-5-oxopentanoate | cytosol | 2.6.1.11 | cdc:CD196_1901 | -
Amino-Acid N-Acetyltransferase | Acetyl-CoA + L-Glutamate -> CoA + H+ + N-Acetyl-L-glutamate | cytosol | 2.3.1.1 | csr:Cspa_c42080 or mfz:AOB57_009545 or dsy:DSY1415 or cdf:CD630_20330 | -
ACETYLGLUTKIN-RXN | N-Acetyl-L-glutamate + ATP <-> ADP + n-acetylglutamyl-phosphate | cytosol | 2.7.2.8 | cdf:CD630_20320 | -
N-Acetyl-G-Glutamyl-Phosphate Reductase, Irreversible, Mitochondrial | n-acetylglutamyl-phosphate + NADPH + H+ <-> 2-Acetamido-5-oxopentanoate + NADP + Phosphate | cytosol | 1.2.1.38 | cdf:CD630_20340 | -
2-N-acetyl-L-ornithine:L-glutamate N-acetyltransferase | L-Glutamate + N-Acetylornithine <-> Ornithine + N-Acetyl-L-glutamate | cytosol | 2.3.1.35 | cdf:CD630_20330 | -
L-Ornithine Ammonia-Lyase (Cyclizing; L-Proline-Forming) | Ornithine -> L-Proline + NH3 | cytosol | 4.3.1.12 | cdf:CD630_05440 | -
1-pyrroline-5-carboxylate reductase | NADP + L-Proline <-> 1-Pyrroline-5-carboxylate + NADPH + 2 H+ | cytosol | 1.5.1.2 | tphg:FUT81_06700 or cdf:CD630_14950 or fpla:A4U99_07255 or cdf:CD630_32810 | -
1-pyrroline-5-carboxylate reductase | NAD + L-Proline <-> NADH + 2 H+ + 1-Pyrroline-5-carboxylate | cytosol | 1.5.1.2 | tphg:FUT81_06700 or cdf:CD630_14950 or fpla:A4U99_07255 or cdf:CD630_32810 | -
Proline Racemase | L-Proline -> D-Proline | cytosol | 5.1.1.4 | apra:G3A50_21160 or cdf:CD630_32370 | -
Carbamoyl-phosphate:L-ornithine carbamoyltransferase | Ornithine + Carbamoylphosphate -> Citrulline + Phosphate + H+ | cytosol | 2.1.3.3 | cdf:CD630_20300 or csci:HDCHBGLK_00892 | -
N-acetyl-L-citrulline amidohydrolase | N-Acetyl-L-citrulline + H2O <-> Acetate + Citrulline | cytosol | 3.5.1.16 | cdf:CD630_03030 | -
2-N-acetyl-L-ornithine amidohydrolase | H2O + N-Acetylornithine <-> Acetate + Ornithine | cytosol | 3.5.1.14, 3.5.1.16 | cdf:CD630_03030 | -
Ornithine Decarboxylase | Ornithine + H+ -> CO2 + Putrescine | cytosol | 4.1.1.17 | nsh:GXM_10276 | -
Acetyl-Coa:Putrescine N-Acetyltransferase | Putrescine + Acetyl-CoA -> N-Acetylputrescine + CoA + H+ | cytosol | 2.3.1.57 | cdf:CD630_12120 or bmyc:DJ92_5606 or fno:Fnod_1206 or cad:Curi_c28520 or erd:G7062_03840 | -
putrescine:pyruvate aminotransferase | Pyruvate + Putrescine -> L-Alanine + 4-Aminobutanal | cytosol | 2.6.1.-, 2.6.1.113, 2.6.1.29 | - | -
4-Aminobutyraldehyde:NAD+ oxidoreductase | 4-Aminobutanal + H2O + NADP <-> NADPH + 2 H+ + GABA | cytosol | 1.2.1.3 | cdc:CD196_2070 | -
1-pyrroline dehydrogenase | H2O + NAD + 4-Aminobutanal <-> NADH + 2 H+ + GABA | cytosol | 1.2.1.-, 1.2.1.19, 1.2.1.3 | cdc:CD196_2070 | -
L-erythro-4-Hydroxyglutamate:2-oxoglutarate aminotransferase | (2S,4R)-2-amino-4-hydroxypentanedioate + 2-Oxoglutarate <-> (2R)-2-hydroxy-4-oxopentanedioate + L-Glutamate | cytosol | 2.6.1.1, 2.6.1.23 | cdf:CD630_01070 or cdf:CD630_13390 or pdc:CDIF630_03092 | -
Creatinine iminohydrolase | H2O + H+ + Creatinine <-> N-Methylhydantoin + NH3 | cytosol | 3.5.4.1, 3.5.4.21 | loki:Lokiarch_40350 | -
N-Methylimidazolidine-2,4-dione amidohydrolase (ATP-hydrolysing) | 2 H2O + ATP + N-Methylhydantoin -> N-Carbamoylsarcosine + ADP + Phosphate + 2 H+ | cytosol | 3.5.2.14 | erf:FIU90_14340 | -
rxn05124 | gamma-L-Glutamylputrescine + H2O + O2 -> gamma-glutamyl-gamma-butyraldehyde + NH3 + H2O2 | cytosol | 1.4.3.-, 1.4.3.M3 | dpb:BABL1_gene_912 or btt:HD73_0482 | -
Atp:L-Arginine Nomega-Phosphotransferase | ATP + L-Arginine <-> Phosphoarginine + ADP + H+ | cytosol | 2.7.3.3 | nsa:Nitsa_0767 | -
4-Guanidinobutanamide amidohydrolase | 4-Guanidinobutanamide + H2O -> 4-Guanidinobutanoate + NH3 | cytosol | 3.5.1.4 | fbt:D770_25305 or lagg:B0E33_10030 or vei:Veis_0353 | -
ARGDC | L-Arginine + H+ <-> Agmatine + CO2 | cytosol | 4.1.1.19 | cdc:CD196_0838 or cdf:CD630_35510 | -
Agmatinase | H2O + Agmatine -> Urea + Putrescine | cytosol | 3.5.3.11 | cdf:CD630_08910 | -
Urea:carbon-dioxide ligase (ADP-forming) | Urea + ATP + H2CO3 <-> Allophanate + ADP + Phosphate + H+ | cytosol | 6.3.4.6 | htq:FRZ44_06530 | -
Urea-1-carboxylate amidohydrolase | Allophanate + H2O + 3 H+ -> 2 CO2 + 2 NH3 | cytosol | 3.5.1.54 | ndp:E2C04_14660 or rle:pRL100433 | -
N4-Acetylaminobutanal:NAD+ oxidoreductase | N4-Acetylaminobutanal + H2O + NAD <-> 4-Acetamidobutanoate + NADH + 2 H+ | cytosol | 1.2.1.3 | cdc:CD196_2070 | -

Genes: cdf:CD630_05440, crs:FQB35_12790, htq:FRZ44_06530, ndp:E2C04_14660, rle:pRL100433, cdf:CD630_20340, btp:D805_1400, cdf:CD630_32410, cdf:CD630_32440, ccha:ELD05_12230, cdf:CD630_04420, toc:Toce_1683, aft:BBF96_15365, toc:Toce_1679, deu:DBW_0111, tphg:FUT81_06700, cdf:CD630_14950, fpla:A4U99_07255, cdf:CD630_32810, cdf:CD630_20320, csr:Cspa_c42080, mfz:AOB57_009545, dsy:DSY1415, cdf:CD630_20330, cdc:CD196_1901, loki:Lokiarch_40350, cdf:CD630_01070, cdf:CD630_13390, pdc:CDIF630_03092, cdf:CD630_12120, bmyc:DJ92_5606, fno:Fnod_1206, cad:Curi_c28520, erd:G7062_03840, apra:G3A50_21160, cdf:CD630_32370, cdf:CD630_20300, csci:HDCHBGLK_00892, dpb:BABL1_gene_912, btt:HD73_0482, nsh:GXM_10276, nsa:Nitsa_0767, erf:FIU90_14340, fbt:D770_25305, lagg:B0E33_10030, vei:Veis_0353, cdc:CD196_0838, cdf:CD630_35510, cdf:CD630_08910, cdf:CD630_03030, cdc:CD196_2070

Subsystem: Arginine and proline metabolism